Cardiolipin Biosynthesis CL(i-12:0/18:2(9Z,11Z)/i-15:0/18:2(9Z,11Z)) (SMP0049284, PW050192)

Organism: Homo sapiens
Category: Disease

Description
Cardiolipin (CL) is an important component of the inner mitochondrial membrane where it constitutes about 20% of the total lipid composition. It is essential for the optimal function of numerous enzymes that are involved in mitochondrial energy metabolism. (Wikipedia) Cardiolipin biosynthesis occurs mainly in the mitochondria, but there also exists an alternative synthesis route for CDP-diacylglycerol that takes place in the endoplasmic reticulum. This second route may supplement this pathway. All membrane-localized enzymes are coloured dark green in the image. First, dihydroxyacetone phosphate (or glycerone phosphate) from glycolysis is used by the cytosolic enzyme glycerol-3-phosphate dehydrogenase [NAD(+)] to synthesize sn-glycerol 3-phosphate. Second, the mitochondrial outer membrane enzyme glycerol-3-phosphate acyltransferase esterifies an acyl-group to the sn-1 position of sn-glycerol 3-phosphate to form 1-acyl-sn-glycerol 3-phosphate (lysophosphatidic acid or LPA). Third, the enzyme 1-acyl-sn-glycerol-3-phosphate acyltransferase converts LPA into phosphatidic acid (PA or 1,2-diacyl-sn-glycerol 3-phosphate) by esterifying an acyl-group to the sn-2 position of the glycerol backbone. PA is then transferred to the inner mitochondrial membrane to continue cardiolipin synthesis. Fourth, magnesium-dependent phosphatidate cytidylyltransferase catalyzes the conversion of PA into CDP-diacylglycerol. Fifth, CDP-diacylglycerol--glycerol-3-phosphate 3-phosphatidyltransferase synthesizes phosphatidylglycerophosphate (PGP). Sixth, phosphatidylglycerophosphatase and protein-tyrosine phosphatase dephosphorylates PGP to form phosphatidylglycerol (PG). Last, cardiolipin synthase catalyzes the synthesis of cardiolipin by transferring a phosphatidyl group from a second CDP-diacylglycerol to PG. It requires a divalent metal cation cofactor. Newly synthesized cardiolipins undergo remodeling, a process carried out by the enzyme tafazzin. A mutated tafazzin gene disrupts this post-synthetic remodeling and causes Barth syndrome (BTHS), an X-linked human disease (PMID: 16973164). BTHS patients seem to lack acyl specificity and consequently, many potential cardiolipin species can exist (PMID: 16226238).

Reactions
1. NADH + Dihydroxyacetone phosphate + Hydrogen Ion => NAD + Glycerol 3-phosphate; catalyst: Glycerol-3-phosphate dehydrogenase [NAD(+)], cytoplasmic (GPD1)
2. Isododecanoyl-CoA + Glycerol 3-phosphate => Coenzyme A + LPA(i-12:0/0:0); catalyst: Glycerol-3-phosphate acyltransferase 1, mitochondrial (GPAM)
3. LPA(i-12:0/0:0) + (9Z,11Z)-Octadecadienoyl-CoA => Coenzyme A + PA(i-12:0/18:2(9Z,11Z)); catalyst: 1-acyl-sn-glycerol-3-phosphate acyltransferase epsilon (AGPAT5)
4. Cytidine triphosphate + PA(i-12:0/18:2(9Z,11Z)) => CDP-DG(i-12:0/18:2(9Z,11Z)) + Pyrophosphate; catalyst: Phosphatidate cytidylyltransferase 2 (CDS2); EC 2.7.7.41
5. CDP-DG(i-12:0/18:2(9Z,11Z)) + Glycerol 3-phosphate => Cytidine monophosphate + PGP(i-12:0/18:2(9Z,11Z)); catalyst: CDP-diacylglycerol--glycerol-3-phosphate 3-phosphatidyltransferase, mitochondrial (PGS1); EC 2.7.8.5
6. PGP(i-12:0/18:2(9Z,11Z)) + Water => PG(i-12:0/18:2(9Z,11Z)) + Phosphate; catalyst: Phosphatidylglycerophosphatase and protein-tyrosine phosphatase 1 (PTPMT1)
7. CDP-DG(i-15:0/18:2(9Z,11Z)) + PG(i-12:0/18:2(9Z,11Z)) => Cytidine monophosphate + CL(i-12:0/18:2(9Z,11Z)/i-15:0/18:2(9Z,11Z)); catalyst: Cardiolipin synthase (CRLS1)

Linked pathways
Glycolysis via Dihydroxyacetone phosphate

Proteins
Phosphatidate cytidylyltransferase 2 (CDS2, O95674); Cardiolipin synthase (CRLS1, Q9UJA2); CDP-diacylglycerol--glycerol-3-phosphate 3-phosphatidyltransferase, mitochondrial (PGS1, Q32NB8); Glycerol-3-phosphate acyltransferase 1, mitochondrial (GPAM, Q9HCL2); Glycerol-3-phosphate dehydrogenase [NAD(+)], cytoplasmic (GPD1, P21695); Phosphatidylglycerophosphatase and protein-tyrosine phosphatase 1 (PTPMT1, Q8WUK0); 1-acyl-sn-glycerol-3-phosphate acyltransferase epsilon (AGPAT5, Q9NUQ2)

Metabolites
(9Z,11Z)-Octadecadienoyl-CoA; CDP-DG(i-12:0/18:2(9Z,11Z)); CDP-DG(i-15:0/18:2(9Z,11Z)); CL(i-12:0/18:2(9Z,11Z)/i-15:0/18:2(9Z,11Z)); Coenzyme A; Cytidine monophosphate; Cytidine triphosphate; Dihydroxyacetone phosphate; Glycerol 3-phosphate; Hydrogen Ion; Isododecanoyl-CoA; LPA(i-12:0/0:0); NAD; NADH; PA(i-12:0/18:2(9Z,11Z)); PG(i-12:0/18:2(9Z,11Z)); PGP(i-12:0/18:2(9Z,11Z)); Phosphate; Pyrophosphate; Water

References
PMID 16678169, PMID 21173190, PMID 22409430, PMID 18238778, PMID 16460752, PMID 24549054, PMID 7772607, PMID 14702039, PMID 17974005